# Cardiolipin Biosynthesis CL(a-15:0/25:0/25:0/a-25:0) (SMP0288268)

Organism: Homo sapiens
Category: Metabolite Pathway / Metabolic

## Description
Cardiolipin (CL) is an important component of the inner mitochondrial membrane where it constitutes about 20% of the total lipid composition. It is essential for the optimal function of numerous enzymes that are involved in mitochondrial energy metabolism (Wikipedia). Cardiolipin biosynthesis occurs mainly in the mitochondria, but there also exists an alternative synthesis route for CDP-diacylglycerol that takes place in the endoplasmic reticulum. This second route may supplement this pathway. All membrane-localized enzymes are coloured dark green in the image. First, dihydroxyacetone phosphate (or glycerone phosphate) from glycolysis is used by the cytosolic enzyme glycerol-3-phosphate dehydrogenase [NAD(+)] to synthesize sn-glycerol 3-phosphate. Second, the mitochondrial outer membrane enzyme glycerol-3-phosphate acyltransferase esterifies an acyl-group to the sn-1 position of sn-glycerol 3-phosphate to form 1-acyl-sn-glycerol 3-phosphate (lysophosphatidic acid or LPA). Third, the enzyme 1-acyl-sn-glycerol-3-phosphate acyltransferase converts LPA into phosphatidic acid (PA or 1,2-diacyl-sn-glycerol 3-phosphate) by esterifying an acyl-group to the sn-2 position of the glycerol backbone. PA is then transferred to the inner mitochondrial membrane to continue cardiolipin synthesis. Fourth, magnesium-dependent phosphatidate cytidylyltransferase catalyzes the conversion of PA into CDP-diacylglycerol. Fifth, CDP-diacylglycerol--glycerol-3-phosphate 3-phosphatidyltransferase synthesizes phosphatidylglycerophosphate (PGP). Sixth, phosphatidylglycerophosphatase and protein-tyrosine phosphatase dephosphorylates PGP to form phosphatidylglycerol (PG). Last, cardiolipin synthase catalyzes the synthesis of cardiolipin by transferring a phosphatidyl group from a second CDP-diacylglycerol to PG. It requires a divalent metal cation cofactor.

## Reactions among these elements
1. Dihydroxyacetone phosphate + NADH => Glycerol 3-phosphate + NAD; catalyst: Glycerol-3-phosphate dehydrogenase [NAD(+)], cytoplasmic (GPD1)

## Proteins
Glycerol-3-phosphate dehydrogenase [NAD(+)], cytoplasmic (GPD1, P21695); 1-Acyl-sn-glycerol-3-phosphate acyltransferase epsilon (AGPAT5, Q9NUQ2); Phosphatidate cytidylyltransferase 2 (CDS2, O95674); CDP-diacylglycerol--glycerol-3-phosphate 3-phosphatidyltransferase, mitochondrial (PGS1, Q32NB8); Phosphatidylglycerophosphatase and protein-tyrosine phosphatase 1 (PTPMT1, Q8WUK0); Cardiolipin synthase (CRLS1, Q9UJA2); Glycerol-3-phosphate acyltransferase

## Genes in the diagram
GPAM

## Metabolites
Anteisopentadecanoyl-CoA; Coenzyme A; Cytidine monophosphate; Cytidine triphosphate; Dihydroxyacetone phosphate; Glycerol 3-phosphate; Hydrogen Ion; NAD; NADH; Pentacosanoyl-CoA; PG(16:0/16:0); Phosphate; Pyrophosphate; Water

## References
PMID 16678169, PMID 21173190, PMID 22409430, PMID 16460752, PMID 24549054, PMID 7772607, PMID 14702039, PMID 17974005